Tetrahydrobiopterin metabolism in Mus musculus
Subsystem of mouse brain-specific GEM (BaloniLab/iMiceBrain), a genome-scale metabolic model of Mus musculus. It holds 6 reactions and 5 genes.

- 4A-Hydroxytetrahydrobiopterin => H2O + 6,7-Dihydrobiopterin in the cytoplasm. Tetrahydrobiopterin-4a-carbinolamine dehydratase, encoded by Pcbd1. MetaNetX MNXR104802.
- H+ + NADPH + 6,7-Dihydrobiopterin => NADP+ + 5,6,7,8-Tetrahydrobiopterin in the cytoplasm. NADPH:6,7-dihydropteridine oxidoreductase Folate biosynthesis EC:1.5.1.34, encoded by Qdpr. MetaNetX MNXR138941.
- Oxygen + L-Tryptophan + 5,6,7,8-Tetrahydrobiopterin => H2O + 5-Hydroxy-L-Tryptophan + 6,7-Dihydrobiopterin in the cytoplasm. L-Tryptophan, Tetrahydrobiopterin:Oxygen Oxidoreductase (5-Hydroxylating), encoded by Tph1 or Tph2.
- H+ + NADH + 6,7-Dihydrobiopterin => NAD+ + 5,6,7,8-Tetrahydrobiopterin in the cytoplasm. 6,7-dihydropteridine reductase (EC 1.5.1.34), encoded by Qdpr. MetaNetX MNXR138238.
- Oxygen + 5,6,7,8-Tetrahydrobiopterin + L-Phenylalanine => H2O + L-Tyrosine + 6,7-Dihydrobiopterin in the cytoplasm. L-Phenylalanine,tetrahydrobiopterin:oxygen oxidoreductase (4-hydroxylating) Phenylalanine, tyrosine and tryptophan biosynthesis EC:1.14.16.1 (EC 1.14.16.4), encoded by Pah. MetaNetX MNXR138702.
- 6,7-Dihydrobiopterin + 5-Methyltetrahydrofolate => H+ + 5,10-Methylenetetrahydrofolate + 5,6,7,8-Tetrahydrobiopterin in the cytoplasm. 6,7-dihydropteridine reduction, no gene assigned. MetaNetX MNXR138239.

Genes: Tph1, Tph2, Qdpr, Pcbd1, Pah